# Cardiolipin Biosynthesis CL(14:1(9Z)/14:1(11Z)/18:0/20:1(13Z)) (PW010468)

Organism: Saccharomyces cerevisiae S288C
Source: YMDB

## Reactions of these enzymes among the pathway's metabolites
1. PA(14:1(9Z)/14:1(11Z)) + Hydrogen Ion + Cytidine triphosphate => Pyrophosphate + CDP-DG(14:1(9Z)/14:1(11Z)); enzyme: Phosphatidate cytidylyltransferase (CDS1), Phosphatidate cytidylyltransferase, mitochondrial (TAM41)
2. CDP-DG(14:1(9Z)/14:1(11Z)) + Glycerol 3-phosphate => PGP(16:0/16:0) + Hydrogen Ion + Cytidine monophosphate; enzyme: CDP-diacylglycerol--glycerol-3-phosphate 3-phosphatidyltransferase (PGS1)
3. PGP(16:0/16:0) + water => phosphate + PG(16:0/16:0); enzyme: Phosphatidylglycerophosphatase GEP4, mitochondrial (GEP4)
4. PG(16:0/16:0) + CDP-DG(18:0/20:1(13Z)) => Cytidine monophosphate + Hydrogen Ion + CL(14:1(9Z)/14:1(11Z)/18:0/20:1(13Z)); enzyme: Cardiolipin synthase (CRD1)
5. CL(14:1(9Z)/14:1(11Z)/18:0/20:1(13Z)) => 1-MLCL(0:0/16:0/16:0/16:0); enzyme: Cld1p (N1P9W4)
6. 2-MLCL(16:0/16:0/16:0/0:0) => CL(14:1(9Z)/14:1(11Z)/18:0/20:1(13Z)); enzyme: Taz1p (N1NWI7)

## Proteins
Probable 1-acyl-sn-glycerol-3-phosphate acyltransferase (SLC1, YDL052C, P33333); Glycerol-3-phosphate O-acyltransferase 1 (GPT1, YBL011W, P32784); Glycerol-3-phosphate O-acyltransferase 2 (GPT2, YKR067W, P36148); Lysophospholipid acyltransferase (ALE1, YOR175C, Q08548); CDP-diacylglycerol--glycerol-3-phosphate 3-phosphatidyltransferase (PGS1, YCL004W, P25578); Phosphatidate cytidylyltransferase (CDS1, YBR029C, P38221); Cardiolipin synthase (CRD1, YDL142C, Q07560); Lipase 5 (TGL5, YOR081C, Q12043); Lipase 4 (TGL4, YKR089C, P36165); Phosphatidylglycerophosphatase GEP4, mitochondrial (GEP4, YHR100C, P38812); Taz1p (N1NWI7); Cld1p (N1P9W4); Mitochondrial distribution and morphology protein 35 (MDM35, YKL053C-A, O60200); Mitochondrial distribution and morphology protein 10 (MDM10, YAL010C, P18409); Maintenance of mitochondrial morphology protein 1 (MMM1, YLL006W, P41800); Mitochondrial distribution and morphology protein 34 (MDM34, YGL219C, P53083); Phosphatidate cytidylyltransferase, mitochondrial (TAM41, YGR046W, P53230); Protein UPS1, mitochondrial (UPS1, YLR193C, Q05776); Lysophosphatidic acid:oleoyl-CoA acyltransferase 1 (LOA1, YPR139C, Q06508); Mitochondrial distribution and morphology protein 12 (MDM12, YOL009C, Q92328)

## Metabolites
Coenzyme A; Glycerol 3-phosphate; Pyrophosphate; LPA(16:0/0:0); Cytidine triphosphate; Palmityl-CoA; Dihydroxyacetone phosphate; Cytidine monophosphate; NADPH; NADP; hexadec-2-enoyl-CoA; palmitoyl-CoA; hydron; water; phosphate; PA(16:0/16:1(9Z)); CL(14:1(9Z)/14:1(11Z)/18:0/20:1(13Z)); 1-MLCL(0:0/16:0/16:0/16:0); 2-MLCL(16:0/16:0/16:0/0:0); CDP-DG(14:1(9Z)/14:1(11Z)); CDP-DG(18:0/20:1(13Z)); PA(14:1(9Z)/14:1(11Z)); PGP(16:0/16:0); PG(16:0/16:0); Glycerone phosphate